Pathway: Taurine and hypotaurine metabolism - Bacillus anthracis A0248
KEGG pathway bai00430
Organism: Bacillus anthracis A0248 (Prokaryotes > Bacteria > Bacilli > Bacillus)
Projected from a reference pathway through KEGG orthologs, so not all of it need apply to this organism.
Class: Metabolism > Metabolism of other amino acids

[Phosphate acetyltransferase-acetate kinase pathway, acetyl-CoA => acetate (module M00579, complete in this genome)]
(1) Acetyl-CoA <=> Acetyl phosphate. Acetyl-CoA + Orthophosphate <=> CoA + Acetyl phosphate (R00230, EC 2.3.1.8). Catalysed by phosphate acetyltransferase: pta (BAA_5663).
(2) Acetyl phosphate <=> Acetate. ATP + Acetate <=> ADP + Acetyl phosphate (R00315, EC 2.7.2.1). Catalysed by acetate kinase: ackA (BAA_4899).

[Further reactions]
* L-Glutamate => 2-Oxoglutarate. L-Glutamate + NAD+ + H2O <=> 2-Oxoglutarate + Ammonia + NADH + H+ (R00243, EC 1.4.1.2). Catalysed by glutamate dehydrogenase: gudB (BAA_1581).
* Taurine => 5-L-Glutamyl-taurine. (5-L-Glutamyl)-peptide + Taurine <=> Peptide + 5-L-Glutamyl-taurine (R01687, EC 2.3.2.2). Catalysed by gamma-glutamyltranspeptidase / glutathione hydrolase: capD (BAA_B0068).
* Taurine + Pyruvate <=> Sulfoacetaldehyde + L-Alanine (R05652, EC 2.6.1.77). Catalysed by taurine-pyruvate aminotransferase: BAA_1709.
* L-Alanine <=> Pyruvate. L-Alanine + NAD+ + H2O <=> Pyruvate + Ammonia + NADH + H+ (R00396, EC 1.4.1.1). Catalysed by alanine dehydrogenase: ald1 (BAA_0676), ald2 (BAA_4884).

[Modules complete in this genome]
* Phosphate acetyltransferase-acetate kinase pathway, acetyl-CoA => acetate (M00579)
